# Biosynthesis of secondary metabolites - Polynucleobacter yangtzensis (part 2 of 2)
KEGG pathway pyt01110
Organism: Polynucleobacter yangtzensis (Prokaryotes > Bacteria > Betaproteobacteria > Polynucleobacter)
Genes are placed on KEGG's reference pathway by orthology. The organism may not use every step.

## Further reactions
* Demethylmenaquinol <=> Menaquinol. Demethylmenaquinol + S-Adenosyl-L-methionine <=> Menaquinol + S-Adenosyl-L-homocysteine (R09736, EC 2.1.1.163). Catalysed by demethylmenaquinone methyltransferase / 2-methoxy-6-polyprenyl-1,4-benzoquinol methylase: ubiE.
* D-Fructose 6-phosphate <=> D-Mannose 6-phosphate. D-Mannose 6-phosphate <=> D-Fructose 6-phosphate (R00772, EC 5.3.1.8). Catalysed by mannose-1-phosphate guanylyltransferase / mannose-6-phosphate isomerase: xanB (PKF023_03180).
* D-Mannose 6-phosphate <=> D-Mannose 1-phosphate (R01818, EC 5.4.2.8). Catalysed by phosphomannomutase / phosphoglucomutase: pgm (PKF023_10920).
* D-Mannose 1-phosphate <=> GDP-mannose. GTP + D-Mannose 1-phosphate <=> Diphosphate + GDP-mannose (R00885, EC 2.7.7.13). Catalysed by mannose-1-phosphate guanylyltransferase / mannose-6-phosphate isomerase: xanB.
* Uroporphyrinogen III <=> Precorrin 2. 2 S-Adenosyl-L-methionine + Uroporphyrinogen III <=> 2 S-Adenosyl-L-homocysteine + Precorrin 2 (R03194, EC 2.1.1.107). Catalysed by uroporphyrin-III C-methyltransferase: PKF023_03760.
* Anthraniloyl-CoA <=> 2-Methylquinolin-4-ol. Anthraniloyl-CoA + 2 Malonyl-CoA <=> 2-Methylquinolin-4-ol + 3 CO2 + 3 CoA (R12049, EC 2.3.1.-). Catalysed by acyl carrier protein: acpP (PKF023_04490).
* Indoleglycerol phosphate <=> Indole. Indoleglycerol phosphate <=> Indole + D-Glyceraldehyde 3-phosphate (R02340, EC 4.2.1.20). Catalysed by tryptophan synthase alpha chain: trpA; tryptophan synthase beta chain: trpB.
* L-Methionine <=> S-Adenosyl-L-methionine. Orthophosphate + Diphosphate + S-Adenosyl-L-methionine <=> ATP + L-Methionine + H2O (R00177, EC 2.5.1.6). Catalysed by S-adenosylmethionine synthetase: metK (PKF023_18560).
* L-Serine <=> O-Acetyl-L-serine. L-Serine + Acetyl-CoA <=> O-Acetyl-L-serine + CoA (R00586, EC 2.3.1.30). Catalysed by serine O-acetyltransferase: cysE (PKF023_08820).
* Prephenate <=> L-Arogenate. Oxaloacetate + L-Arogenate <=> L-Aspartate + Prephenate (R01731, EC 2.6.1.57). Catalysed by aromatic-amino-acid transaminase: tyrB-2.
* L-Arogenate <=> L-Phenylalanine. L-Arogenate <=> L-Phenylalanine + H2O + CO2 (R00691, EC 4.2.1.51). Catalysed by chorismate mutase / prephenate dehydratase: PKF023_14410.
* L-Glutamate + L-Cysteine => gamma-L-Glutamyl-L-cysteine. ATP + L-Glutamate + L-Cysteine <=> ADP + Orthophosphate + gamma-L-Glutamyl-L-cysteine (R00894, EC 6.3.2.2). Catalysed by glutamate---cysteine ligase: gshA (PKF023_18090).
* trans,trans-Farnesyl diphosphate <=> di-trans,poly-cis-Undecaprenyl diphosphate. trans,trans-Farnesyl diphosphate + 8 Isopentenyl diphosphate <=> di-trans,poly-cis-Undecaprenyl diphosphate + 8 Diphosphate (R06447, EC 2.5.1.31). Catalysed by undecaprenyl diphosphate synthase: uppS (PKF023_05670).
* trans,trans-Farnesyl diphosphate <=> all-trans-Octaprenyl diphosphate. trans,trans-Farnesyl diphosphate + 5 Isopentenyl diphosphate <=> all-trans-Octaprenyl diphosphate + 5 Diphosphate (R09248, EC 2.5.1.90). Catalysed by octaprenyl-diphosphate synthase: ispB (PKF023_02020).
* S-Farnesyl protein <=> Protein C-terminal S-farnesyl-L-cysteine. S-Farnesyl protein + H2O <=> Protein C-terminal S-farnesyl-L-cysteine + Peptide (R09845, EC 3.4.24.84). Catalysed by STE24 endopeptidase: PKF023_14130.
* Acyl-carrier protein + Malonyl-CoA <=> Malonyl-[acyl-carrier protein]. Malonyl-CoA + Acyl-carrier protein <=> CoA + Malonyl-[acyl-carrier protein] (R01626, EC 2.3.1.39). Catalysed by [acyl-carrier-protein] S-malonyltransferase: fabD-1 (PKF023_04470).
* Acetyl-CoA <=> Malonyl-CoA. ATP + Acetyl-CoA + HCO3- <=> ADP + Orthophosphate + Malonyl-CoA (R00742, EC 6.4.1.2). Catalysed by acetyl-CoA carboxylase, biotin carboxylase subunit: accC (PKF023_02180); acetyl-CoA carboxylase carboxyl transferase subunit alpha: accA (PKF023_08900); acetyl-CoA carboxylase carboxyl transferase subunit beta: accD (PKF023_08120); acetyl-CoA carboxylase biotin carboxyl carrier protein: accB (PKF023_02190).
* Acetate <=> Acetyl-CoA. ATP + Acetate + CoA <=> AMP + Diphosphate + Acetyl-CoA (R00235, EC 6.2.1.1). Catalysed by acetyl-CoA synthetase: acsA (PKF023_11040).
* Propanoyl-CoA + Acetyl-CoA <=> 2-Methylacetoacetyl-CoA. Propanoyl-CoA + Acetyl-CoA <=> CoA + 2-Methylacetoacetyl-CoA (R00927, EC 2.3.1.16). Catalysed by acetyl-CoA acyltransferase: PKF023_09100.
* Malonyl-CoA <=> Dodecanoyl-[acyl-carrier protein]. Malonyl-CoA + Acetyl-CoA <=> Dodecanoyl-[acyl-carrier protein] (R11671). Catalysed by 3-oxoacyl-[acyl-carrier protein] reductase: PKF023_02230, PKF023_03540, fabG (PKF023_04480), PKF023_10690; enoyl-[acyl-carrier protein] reductase I: fabI (PKF023_11770); [acyl-carrier-protein] S-malonyltransferase: fabD-1.
* Pyruvate <=> Phosphoenolpyruvate. ATP + Pyruvate + H2O <=> AMP + Phosphoenolpyruvate + Orthophosphate (R00199, EC 2.7.9.2). Catalysed by pyruvate, water dikinase: ppsA (PKF023_05800).
* Pyruvate <=> Phosphoenolpyruvate. ATP + Pyruvate <=> ADP + Phosphoenolpyruvate (R00200, EC 2.7.1.40). Catalysed by pyruvate kinase: pyk (PKF023_16600).
* Pyruvate <=> Acetyl-CoA. Pyruvate + CoA + NAD+ <=> Acetyl-CoA + CO2 + NADH + H+ (R00209, EC 1.2.1.104). Catalysed by pyruvate dehydrogenase E1 component: aceE (PKF023_07720); dihydrolipoyl dehydrogenase: lpd, odhL; pyruvate dehydrogenase E2 component (dihydrolipoyllysine-residue acetyltransferase): pdhB (PKF023_07730).
* Oxaloacetate <=> Phosphoenolpyruvate. GTP + Oxaloacetate <=> GDP + Phosphoenolpyruvate + CO2 (R00431, EC 4.1.1.32). Catalysed by phosphoenolpyruvate carboxykinase (GTP): pckG (PKF023_19130).
* Oxaloacetate <=> Phosphoenolpyruvate. ITP + Oxaloacetate <=> IDP + Phosphoenolpyruvate + CO2 (R00726, EC 4.1.1.32). Catalysed by phosphoenolpyruvate carboxykinase (GTP): pckG.
* Sinapyl alcohol <=> Syringyl lignin (R03919, EC 1.11.1.21). Catalysed by catalase-peroxidase: katG (PKF023_19000).
* L-Tyrosine <=> 3-(4-Hydroxyphenyl)pyruvate. L-Tyrosine + 2-Oxoglutarate <=> 3-(4-Hydroxyphenyl)pyruvate + L-Glutamate (R00734, EC 2.6.1.57, 2.6.1.9). Catalysed by histidinol-phosphate aminotransferase: hisC1, hisC2; aromatic-amino-acid transaminase: tyrB-2.
* Coniferyl alcohol <=> Guaiacyl lignin (R02596, EC 1.11.1.21). Catalysed by catalase-peroxidase: katG.
* 4-Coumaryl alcohol <=> p-Hydroxyphenyl lignin (R04007, EC 1.11.1.21). Catalysed by catalase-peroxidase: katG.
* Dimethylallyl diphosphate <=> tRNA containing 6-isopentenyladenosine. Dimethylallyl diphosphate + tRNA adenine <=> Diphosphate + tRNA containing 6-isopentenyladenosine (R01122, EC 2.5.1.75). Catalysed by tRNA dimethylallyltransferase: miaA (PKF023_16070).
* Dimethylallyl diphosphate <=> 1-Hydroxy-2-methyl-2-butenyl 4-diphosphate. Dimethylallyl diphosphate + 2 Oxidized ferredoxin + H2O <=> 1-Hydroxy-2-methyl-2-butenyl 4-diphosphate + 2 Reduced ferredoxin + 2 H+ (R08210, EC 1.17.7.4). Catalysed by 4-hydroxy-3-methylbut-2-en-1-yl diphosphate reductase: ispH1.
* Menaquinone <=> Menaquinol. Menaquinone + H+ + NADH <=> Menaquinol + NAD+ (R02964, EC 1.6.5.2). Catalysed by NAD(P)H dehydrogenase (quinone): wrbA (PKF023_10050), PKF023_15030.
* Phylloquinol <=> Phylloquinone. Phylloquinone + NADH + H+ <=> Phylloquinol + NAD+ (R03816, EC 1.6.5.2). Catalysed by NAD(P)H dehydrogenase (quinone): wrbA, PKF023_15030.
* L-Valine <=> 3-Methyl-2-oxobutanoic acid. L-Valine + Pyruvate <=> 3-Methyl-2-oxobutanoic acid + L-Alanine (R01215, EC 2.6.1.66). Catalysed by alanine-synthesizing transaminase: PKF023_04850.
* 2-Oxoglutarate <=> Succinyl-CoA. 2-Oxoglutarate + CoA + NAD+ <=> Succinyl-CoA + CO2 + NADH + H+ (R08549, EC 1.2.1.105). Catalysed by 2-oxoglutarate dehydrogenase E1 component: sucA (PKF023_08700); dihydrolipoyl dehydrogenase: lpd, odhL; 2-oxoglutarate dehydrogenase E2 component (dihydrolipoamide succinyltransferase): sucB (PKF023_08710).
* L-Glutamate <=> 2-Oxoglutarate. 2 L-Glutamate + NADP+ <=> L-Glutamine + 2-Oxoglutarate + NADPH + H+ (R00114, EC 1.4.1.13). Catalysed by glutamate synthase (NADPH) large chain: gltB (PKF023_00900); glutamate synthase (NADPH) small chain: gltD (PKF023_00910).
* L-Glutamate <=> L-Glutamyl 5-phosphate. ATP + L-Glutamate <=> ADP + L-Glutamyl 5-phosphate (R00239, EC 2.7.2.11). Catalysed by glutamate 5-kinase: PKF023_02060.
* L-Glutamate <=> N-Acetyl-L-glutamate. Acetyl-CoA + L-Glutamate <=> CoA + N-Acetyl-L-glutamate (R00259, EC 2.3.1.1). Catalysed by glutamate N-acetyltransferase / amino-acid N-acetyltransferase: argJ (PKF023_01870); amino-acid N-acetyltransferase: argA (PKF023_07560).
* N-Acetyl-L-glutamate <=> N-Acetyl-L-glutamate 5-phosphate. ATP + N-Acetyl-L-glutamate <=> ADP + N-Acetyl-L-glutamate 5-phosphate (R02649, EC 2.7.2.8). Catalysed by acetylglutamate kinase: argB (PKF023_18660).
* Uroporphyrinogen I <=> Coproporphyrinogen I. Uroporphyrinogen I <=> Coproporphyrinogen I + 4 CO2 (R04972, EC 4.1.1.37). Catalysed by uroporphyrinogen decarboxylase: hemE.
* Heme <=> Heme O. Heme + H2O + trans,trans-Farnesyl diphosphate <=> Heme O + Diphosphate (R07411, EC 2.5.1.141). Catalysed by heme o synthase: ctaB (PKF023_17850).
* Heme O <=> Heme A. Heme O + H2O + 2 Acceptor <=> Heme A + 2 Reduced acceptor (R07412, EC 1.17.99.9). Catalysed by heme a synthase: PKF023_17860.
* 3-Phospho-D-glycerate <=> 3-Phospho-D-glyceroyl phosphate. ATP + 3-Phospho-D-glycerate <=> ADP + 3-Phospho-D-glyceroyl phosphate (R01512, EC 2.7.2.3). Catalysed by phosphoglycerate kinase: pgk (PKF023_16610).
* L-Serine <=> Pyruvate. L-Serine <=> Pyruvate + Ammonia (R00220, EC 4.3.1.19). Catalysed by threonine dehydratase: ilvA (PKF023_17540).
* L-Serine <=> O-Phospho-L-serine. O-Phospho-L-serine + H2O <=> L-Serine + Orthophosphate (R00582, EC 3.1.3.3). Catalysed by phosphoserine phosphatase: PKF023_09620.
* O-Phospho-L-serine <=> 3-Phosphonooxypyruvate. O-Phospho-L-serine + 2-Oxoglutarate <=> 3-Phosphonooxypyruvate + L-Glutamate (R04173, EC 2.6.1.52). Catalysed by phosphoserine aminotransferase: serC-1 (PKF023_14420).
* L-Homocysteine <=> L-Methionine. 5-Methyltetrahydrofolate + L-Homocysteine <=> Tetrahydrofolate + L-Methionine (R00946, EC 2.1.1.13). Catalysed by 5-methyltetrahydrofolate--homocysteine methyltransferase: metH1 (PKF023_18330), metH2 (PKF023_18340).
* 2-(2'-Methylthio)ethylmalic acid <=> 3-(2'-Methylthio)ethylmalic acid (R08620, EC 4.2.1.170). Catalysed by 3-isopropylmalate/(R)-2-methylmalate dehydratase large subunit: leuC.
* 2-Oxo-5-methylthiopentanoic acid <=> Homomethionine. 2-Oxo-5-methylthiopentanoic acid + L-Amino acid <=> Homomethionine + 2-Oxo acid (R08622, EC 2.6.1.-). Catalysed by branched-chain amino acid aminotransferase: PKF023_03520, ilvE.
* D-Glycerate <=> 2-Phospho-D-glycerate. D-Glycerate + ATP <=> 2-Phospho-D-glycerate + ADP (R08572, EC 2.7.1.165). Catalysed by glycerate 2-kinase: PKF023_17430.
* 2-Phospho-D-glycerate <=> Phosphoenolpyruvate. 2-Phospho-D-glycerate <=> Phosphoenolpyruvate + H2O (R00658, EC 4.2.1.11). Catalysed by enolase 1/2/3: eno (PKF023_09780).
* 2-Phospho-D-glycerate <=> 3-Phospho-D-glycerate (R01518, EC 5.4.2.11). Catalysed by 2,3-bisphosphoglycerate-dependent phosphoglycerate mutase: gpmA (PKF023_18020); 2,3-bisphosphoglycerate-dependent phosphoglycerate mutase: gpmB (PKF023_18950).
* Ammonia <=> L-Glutamine. L-Glutamine + H2O <=> L-Glutamate + Ammonia (R00256, EC 6.3.5.5). Catalysed by carbamoyl-phosphate synthase large subunit: carB; carbamoyl-phosphate synthase small subunit: carA.
* L-Proline <=> (S)-1-Pyrroline-5-carboxylate. L-Proline + NAD+ <=> (S)-1-Pyrroline-5-carboxylate + NADH + H+ (R01248, EC 1.5.1.2). Catalysed by pyrroline-5-carboxylate reductase: proC (PKF023_16320).
* L-Proline <=> (S)-1-Pyrroline-5-carboxylate. L-Proline + NADP+ <=> (S)-1-Pyrroline-5-carboxylate + NADPH + H+ (R01251, EC 1.5.1.2). Catalysed by pyrroline-5-carboxylate reductase: proC.
* CDP-diacylglycerol <=> Phosphatidylserine. CDP-diacylglycerol + L-Serine <=> CMP + Phosphatidylserine (R01800, EC 2.7.8.8). Catalysed by CDP-diacylglycerol---serine O-phosphatidyltransferase: pssA (PKF023_10590).
* Phosphatidylserine <=> Phosphatidylethanolamine. Phosphatidylserine <=> Phosphatidylethanolamine + CO2 (R02055, EC 4.1.1.65). Catalysed by phosphatidylserine decarboxylase: psd (PKF023_10600).
* Phosphatidate <=> CDP-diacylglycerol. CTP + Phosphatidate <=> Diphosphate + CDP-diacylglycerol (R01799, EC 2.7.7.41). Catalysed by phosphatidate cytidylyltransferase: PKF023_05680.
* Phosphatidate <=> 1-Acyl-sn-glycerol 3-phosphate. Phosphatidate + CoA <=> 1-Acyl-sn-glycerol 3-phosphate + Acyl-CoA (R02241, EC 2.3.1.51). Catalysed by 1-acyl-sn-glycerol-3-phosphate acyltransferase: PKF023_09170, PKF023_17200.
* ADP <=> ATP. ATP + NDP <=> ADP + Nucleoside triphosphate (R00331, EC 2.7.4.6). Catalysed by nucleoside-diphosphate kinase: ndk (PKF023_07290).
* L-Glutamate 5-semialdehyde <=> L-Glutamyl 5-phosphate. L-Glutamate 5-semialdehyde + Orthophosphate + NADP+ <=> L-Glutamyl 5-phosphate + NADPH + H+ (R03313, EC 1.2.1.41). Catalysed by glutamate-5-semialdehyde dehydrogenase: proA (PKF023_02440).
* N-Acetyl-L-glutamate 5-semialdehyde <=> N-Acetyl-L-glutamate 5-phosphate. N-Acetyl-L-glutamate 5-semialdehyde + Orthophosphate + NADP+ <=> N-Acetyl-L-glutamate 5-phosphate + NADPH + H+ (R03443, EC 1.2.1.38). Catalysed by N-acetyl-gamma-glutamyl-phosphate reductase: argC (PKF023_17380).
* S-Adenosylmethioninamine + Putrescine <=> Spermidine. S-Adenosylmethioninamine + Putrescine <=> 5'-Methylthioadenosine + Spermidine (R01920, EC 2.5.1.16). Catalysed by spermidine synthase: PKF023_09740.
* sn-Glycerol 3-phosphate <=> Glycerone phosphate. sn-Glycerol 3-phosphate + NAD+ <=> Glycerone phosphate + NADH + H+ (R00842, EC 1.1.1.94). Catalysed by glycerol-3-phosphate dehydrogenase (NAD(P)+): gpsA (PKF023_17980).
* sn-Glycerol 3-phosphate <=> Glycerone phosphate. sn-Glycerol 3-phosphate + NADP+ <=> Glycerone phosphate + NADPH + H+ (R00844, EC 1.1.1.94). Catalysed by glycerol-3-phosphate dehydrogenase (NAD(P)+): gpsA.
* sn-Glycerol 3-phosphate <=> 1-Acyl-sn-glycerol 3-phosphate. Acyl phosphate + sn-Glycerol 3-phosphate <=> 1-Acyl-sn-glycerol 3-phosphate + Orthophosphate (R12241, EC 2.3.1.275). Catalysed by acyl phosphate:glycerol-3-phosphate acyltransferase: plsY (PKF023_03060).
* D-Ribulose 5-phosphate <=> D-Xylulose 5-phosphate (R01529, EC 5.1.3.1). Catalysed by ribulose-phosphate 3-epimerase: PKF023_01530.
* 2-Polyprenyl-6-methoxyphenol <=> 2-Polyprenyl-6-methoxy-1,4-benzoquinone. 2-Polyprenyl-6-methoxyphenol + Oxygen <=> 2-Polyprenyl-6-methoxy-1,4-benzoquinone + H2O (R08773, EC 1.14.13.-). Catalysed by 2-octaprenyl-6-methoxyphenol hydroxylase: PKF023_17280.
* 2-Polyprenyl-6-methoxy-1,4-benzoquinone <=> 2-Polyprenyl-3-methyl-6-methoxy-1,4-benzoquinone. 2-Polyprenyl-6-methoxy-1,4-benzoquinone + S-Adenosyl-L-methionine <=> 2-Polyprenyl-3-methyl-6-methoxy-1,4-benzoquinone + S-Adenosyl-L-homocysteine (R08774). Catalysed by demethylmenaquinone methyltransferase / 2-methoxy-6-polyprenyl-1,4-benzoquinol methylase: ubiE.
* 2-Polyprenyl-3-methyl-6-methoxy-1,4-benzoquinone <=> 2-Polyprenyl-3-methyl-5-hydroxy-6-methoxy-1,4-benzoquinone. 2-Polyprenyl-3-methyl-6-methoxy-1,4-benzoquinone + Reduced acceptor + Oxygen <=> 2-Polyprenyl-3-methyl-5-hydroxy-6-methoxy-1,4-benzoquinone + Acceptor + H2O (R08775, EC 1.14.13.-). Catalysed by 3-demethoxyubiquinol 3-hydroxylase: coq7.
* D-Fructose 1,6-bisphosphate <=> Glycerone phosphate + D-Glyceraldehyde 3-phosphate (R01068, EC 4.1.2.13). Catalysed by fructose-bisphosphate aldolase, class II: cbbA (PKF023_16590).
* D-Glyceraldehyde 3-phosphate <=> Glycerone phosphate (R01015, EC 5.3.1.1). Catalysed by triosephosphate isomerase (TIM): tpiA (PKF023_10530).
* D-Glyceraldehyde 3-phosphate <=> 3-Phospho-D-glyceroyl phosphate. D-Glyceraldehyde 3-phosphate + Orthophosphate + NAD+ <=> 3-Phospho-D-glyceroyl phosphate + NADH + H+ (R01061, EC 1.2.1.12). Catalysed by glyceraldehyde 3-phosphate dehydrogenase (phosphorylating): hexC (PKF023_02370).
* D-Glyceraldehyde 3-phosphate + D-Fructose 6-phosphate <=> D-Erythrose 4-phosphate + D-Xylulose 5-phosphate. D-Fructose 6-phosphate + D-Glyceraldehyde 3-phosphate <=> D-Erythrose 4-phosphate + D-Xylulose 5-phosphate (R01067, EC 2.2.1.1). Catalysed by transketolase: tktA (PKF023_02360).
* D-Glyceraldehyde 3-phosphate + Sedoheptulose 7-phosphate <=> D-Xylulose 5-phosphate + D-Ribose 5-phosphate. Sedoheptulose 7-phosphate + D-Glyceraldehyde 3-phosphate <=> D-Ribose 5-phosphate + D-Xylulose 5-phosphate (R01641, EC 2.2.1.1). Catalysed by transketolase: tktA.
* D-Ribose 5-phosphate <=> 5-Phospho-alpha-D-ribose 1-diphosphate. ATP + D-Ribose 5-phosphate <=> AMP + 5-Phospho-alpha-D-ribose 1-diphosphate (R01049, EC 2.7.6.1). Catalysed by ribose-phosphate pyrophosphokinase: prs (PKF023_17740).
* D-Ribose 5-phosphate <=> D-Ribulose 5-phosphate (R01056, EC 5.3.1.6). Catalysed by ribose 5-phosphate isomerase A: rpiA (PKF023_07540).
* D-Glyceraldehyde 3-phosphate + Sedoheptulose 7-phosphate <=> D-Erythrose 4-phosphate + D-Fructose 6-phosphate. Sedoheptulose 7-phosphate + D-Glyceraldehyde 3-phosphate <=> D-Erythrose 4-phosphate + D-Fructose 6-phosphate (R08575, EC 2.2.1.2). Catalysed by transaldolase: tal (PKF023_07530).
* D-Fructose 6-phosphate <=> D-Fructose 1,6-bisphosphate. D-Fructose 1,6-bisphosphate + H2O <=> D-Fructose 6-phosphate + Orthophosphate (R00762, EC 3.1.3.11). Catalysed by fructose-1,6-bisphosphatase I: fbp (PKF023_12560).
* D-Mannose 1-phosphate <=> NDP-D-mannose (R11429). Catalysed by NDP-mannose synthase: PKF023_03380.
* 2-Oxoadipate <=> Glutaryl-CoA. 2-Oxoadipate + CoA + NAD+ <=> Glutaryl-CoA + CO2 + NADH + H+ (R01933, EC 1.2.1.-). Catalysed by dihydrolipoyl dehydrogenase: lpd, odhL; 2-oxoglutarate dehydrogenase E2 component (dihydrolipoamide succinyltransferase): sucB.
* Glutaryl-CoA <=> Crotonoyl-CoA. Glutaryl-CoA + Electron-transferring flavoprotein <=> Crotonoyl-CoA + Reduced electron-transferring flavoprotein + CO2 (R02488, EC 1.3.8.6). Catalysed by glutaryl-CoA dehydrogenase: PKF023_08480.
* Indole <=> L-Tryptophan. L-Serine + Indole <=> L-Tryptophan + H2O (R00674, EC 4.2.1.20). Catalysed by tryptophan synthase alpha chain: trpA; tryptophan synthase beta chain: trpB.
* L-Arginine <=> Agmatine. L-Arginine <=> Agmatine + CO2 (R00566, EC 4.1.1.19). Catalysed by arginine decarboxylase: PKF023_12730.
* Propanoyl-CoA <=> (S)-Methylmalonyl-CoA. ATP + Propanoyl-CoA + HCO3- <=> ADP + Orthophosphate + (S)-Methylmalonyl-CoA (R01859, EC 6.4.1.3). Catalysed by propionyl-CoA carboxylase alpha subunit: pccA (PKF023_09470); propionyl-CoA carboxylase beta subunit: PKF023_09460.
* Prephenate <=> 3-(4-Hydroxyphenyl)pyruvate. Prephenate + NAD+ <=> 3-(4-Hydroxyphenyl)pyruvate + CO2 + NADH + H+ (R01728, EC 1.3.1.12). Catalysed by prephenate dehydrogenase: PKF023_14390.
* Isocitrate <=> Oxalosuccinate. Isocitrate + NADP+ <=> Oxalosuccinate + NADPH + H+ (R01899, EC 1.1.1.42). Catalysed by isocitrate dehydrogenase: icd2 (PKF023_04140).
* Oxalosuccinate <=> 2-Oxoglutarate. Oxalosuccinate <=> 2-Oxoglutarate + CO2 (R00268, EC 1.1.1.42). Catalysed by isocitrate dehydrogenase: icd2.
* (S)-Malate <=> Fumarate. (S)-Malate <=> Fumarate + H2O (R01082, EC 4.2.1.2). Catalysed by fumarate hydratase, class I: PKF023_11050.
* D-Glucose 1-phosphate <=> alpha-D-Glucose 6-phosphate (R00959, EC 5.4.2.2). Catalysed by phosphomannomutase / phosphoglucomutase: pgm.
* alpha-D-Glucose 6-phosphate <=> beta-D-Glucose 6-phosphate (R02739, EC 5.3.1.9). Catalysed by glucose-6-phosphate isomerase: pgi1 (PKF023_10910).
* alpha-D-Glucose 6-phosphate <=> beta-D-Fructose 6-phosphate (R02740, EC 5.3.1.9). Catalysed by glucose-6-phosphate isomerase: pgi1.
* alpha-D-Glucose 6-phosphate <=> D-Fructose 6-phosphate (R13199, EC 5.3.1.9). Catalysed by glucose-6-phosphate isomerase: pgi1.
* D-Glucose 1-phosphate <=> D-Glucose 6-phosphate (R08639, EC 5.4.2.2). Catalysed by phosphomannomutase / phosphoglucomutase: pgm.
* D-Glucose 6-phosphate <=> D-Fructose 6-phosphate (R00771, EC 5.3.1.9). Catalysed by glucose-6-phosphate isomerase: pgi1.
* 1D-myo-Inositol 3-phosphate <=> myo-Inositol. 1D-myo-Inositol 3-phosphate + H2O <=> myo-Inositol + Orthophosphate (R01187, EC 3.1.3.25). Catalysed by myo-inositol-1(or 4)-monophosphatase: suhB (PKF023_08840).
* L-Homoserine <=> O-Succinyl-L-homoserine. Succinyl-CoA + L-Homoserine <=> CoA + O-Succinyl-L-homoserine (R01777, EC 2.3.1.46). Catalysed by homoserine O-acetyltransferase/O-succinyltransferase: metX (PKF023_18640).
* Succinate <=> Succinyl-CoA. ATP + Succinate + CoA <=> ADP + Orthophosphate + Succinyl-CoA (R00405, EC 6.2.1.5). Catalysed by succinyl-CoA synthetase alpha subunit: sucD (PKF023_16720); succinyl-CoA synthetase beta subunit: sucC (PKF023_16730).
* Succinate <=> Fumarate. Quinone + Succinate <=> Hydroquinone + Fumarate (R02164, EC 1.3.5.1). Catalysed by succinate dehydrogenase flavoprotein subunit: sdhA (PKF023_07980); succinate dehydrogenase iron-sulfur subunit: sdhB (PKF023_07990); succinate dehydrogenase cytochrome b subunit: sdhC (PKF023_07960); succinate dehydrogenase membrane anchor subunit: sdhD (PKF023_07970).
* L-Threonine <=> 2-Oxobutanoate. L-Threonine <=> 2-Oxobutanoate + Ammonia (R00996, EC 4.3.1.19). Catalysed by threonine dehydratase: ilvA.
* Penicillin <=> 6-Aminopenicillanate. Penicillin + H2O <=> Carboxylate + 6-Aminopenicillanate (R02170, EC 3.5.1.11). Catalysed by penicillin G amidase: PKF023_11110.
* Fe-coproporphyrin III <=> Coproporphyrin III. Fe-coproporphyrin III + 2 H+ <=> Coproporphyrin III + Fe2+ (R11329, EC 4.99.1.9). Catalysed by protoporphyrin/coproporphyrin ferrochelatase: hemH.
* Aminofructose 6-phosphate <=> Iminoerythrose 4-phosphate. Aminofructose 6-phosphate + D-Ribose 5-phosphate <=> Iminoerythrose 4-phosphate + Sedoheptulose 7-phosphate (R06590, EC 2.2.1.1). Catalysed by transketolase: tktA.
* AMP <=> ADP. ATP + AMP <=> 2 ADP (R00127, EC 2.7.4.3). Catalysed by adenylate kinase: adk (PKF023_02950).
* IMP <=> 1-(5'-Phosphoribosyl)-5-formamido-4-imidazolecarboxamide. IMP + H2O <=> 1-(5'-Phosphoribosyl)-5-formamido-4-imidazolecarboxamide (R01127, EC 3.5.4.10). Catalysed by phosphoribosylaminoimidazolecarboxamide formyltransferase / IMP cyclohydrolase: purH (PKF023_17310).
* IMP <=> Xanthosine 5'-phosphate. IMP + NAD+ + H2O <=> Xanthosine 5'-phosphate + NADH + H+ (R01130, EC 1.1.1.205). Catalysed by IMP dehydrogenase: guaB (PKF023_05880).
* Xanthosine 5'-phosphate <=> Xanthosine. Xanthosine 5'-phosphate + H2O <=> Xanthosine + Orthophosphate (R02719, EC 3.1.3.5). Catalysed by 5'-nucleotidase: PKF023_17550; 5'/3'-nucleotidase: surE (PKF023_07230).
* Xanthosine <=> Xanthine. Xanthosine + Orthophosphate <=> Xanthine + alpha-D-Ribose 1-phosphate (R02297, EC 2.4.2.1). Catalysed by purine/pyrimidine-nucleoside phosphorylase: PKF023_15990.
* 5-Phosphoribosylamine <=> 5-Phospho-alpha-D-ribose 1-diphosphate. 5-Phosphoribosylamine + Diphosphate + L-Glutamate <=> L-Glutamine + 5-Phospho-alpha-D-ribose 1-diphosphate + H2O (R01072, EC 2.4.2.14). Catalysed by amidophosphoribosyltransferase: purF (PKF023_08160).
* L-Leucine <=> 4-Methyl-2-oxopentanoate. L-Leucine + 2-Oxoglutarate <=> 4-Methyl-2-oxopentanoate + L-Glutamate (R01090, EC 2.6.1.42). Catalysed by branched-chain amino acid aminotransferase: PKF023_03520, ilvE.
* Butanoyl-CoA <=> Crotonoyl-CoA. Butanoyl-CoA + FAD <=> FADH2 + Crotonoyl-CoA (R01175, EC 1.3.8.7). Catalysed by acyl-CoA dehydrogenase: PKF023_06260.
* Apo-[acyl-carrier protein] <=> Acyl-carrier protein. CoA + Apo-[acyl-carrier protein] <=> Adenosine 3',5'-bisphosphate + Acyl-carrier protein (R01625, EC 2.7.8.7). Catalysed by holo-[acyl-carrier protein] synthase: acpS (PKF023_04580).
* N-Acetylornithine <=> N-Acetyl-L-glutamate 5-semialdehyde. N-Acetylornithine + 2-Oxoglutarate <=> N-Acetyl-L-glutamate 5-semialdehyde + L-Glutamate (R02283, EC 2.6.1.11). Catalysed by acetylornithine/N-succinyldiaminopimelate aminotransferase: argD (PKF023_15750).
* (S)-3-Hydroxybutanoyl-CoA <=> Crotonoyl-CoA. (S)-3-Hydroxybutanoyl-CoA <=> Crotonoyl-CoA + H2O (R03026, EC 4.2.1.17). Catalysed by enoyl-CoA hydratase: PKF023_01570.
* (S)-2-Methylbutanoyl-CoA <=> 2-Methylbut-2-enoyl-CoA. (S)-2-Methylbutanoyl-CoA + Acceptor <=> 2-Methylbut-2-enoyl-CoA + Reduced acceptor (R03172, EC 1.3.8.7). Catalysed by acyl-CoA dehydrogenase: PKF023_06260.
* 5-Phosphoribosylamine <=> 5'-Phosphoribosylglycinamide. ATP + 5-Phosphoribosylamine + Glycine <=> ADP + Orthophosphate + 5'-Phosphoribosylglycinamide (R04144, EC 6.3.4.13). Catalysed by phosphoribosylamine---glycine ligase: purD (PKF023_13030).
* 5'-Phosphoribosylglycinamide <=> 5'-Phosphoribosyl-N-formylglycinamide. 10-Formyltetrahydrofolate + 5'-Phosphoribosylglycinamide <=> Tetrahydrofolate + 5'-Phosphoribosyl-N-formylglycinamide (R04325, EC 2.1.2.2). Catalysed by phosphoribosylglycinamide formyltransferase 1: purN (PKF023_15880).
* 5'-Phosphoribosyl-N-formylglycinamide <=> 2-(Formamido)-N1-(5'-phosphoribosyl)acetamidine. ATP + 5'-Phosphoribosyl-N-formylglycinamide + L-Glutamine + H2O <=> ADP + Orthophosphate + 2-(Formamido)-N1-(5'-phosphoribosyl)acetamidine + L-Glutamate (R04463, EC 6.3.5.3). Catalysed by phosphoribosylformylglycinamidine synthase: purL (PKF023_09730).
* 2-(Formamido)-N1-(5'-phosphoribosyl)acetamidine <=> Aminoimidazole ribotide. ATP + 2-(Formamido)-N1-(5'-phosphoribosyl)acetamidine <=> ADP + Orthophosphate + Aminoimidazole ribotide (R04208, EC 6.3.3.1). Catalysed by phosphoribosylformylglycinamidine cyclo-ligase: purM (PKF023_16080).
* Aminoimidazole ribotide <=> 5-Carboxyamino-1-(5-phospho-D-ribosyl)imidazole. ATP + Aminoimidazole ribotide + HCO3- <=> ADP + Orthophosphate + 5-Carboxyamino-1-(5-phospho-D-ribosyl)imidazole (R07404, EC 6.3.4.18). Catalysed by 5-(carboxyamino)imidazole ribonucleotide synthase: purK (PKF023_16560).
* 5-Carboxyamino-1-(5-phospho-D-ribosyl)imidazole <=> 1-(5-Phospho-D-ribosyl)-5-amino-4-imidazolecarboxylate (R07405, EC 5.4.99.18). Catalysed by 5-(carboxyamino)imidazole ribonucleotide mutase: purE (PKF023_16570).
* 1-(5-Phospho-D-ribosyl)-5-amino-4-imidazolecarboxylate <=> 1-(5'-Phosphoribosyl)-5-amino-4-(N-succinocarboxamide)-imidazole. ATP + 1-(5-Phospho-D-ribosyl)-5-amino-4-imidazolecarboxylate + L-Aspartate <=> ADP + Orthophosphate + 1-(5'-Phosphoribosyl)-5-amino-4-(N-succinocarboxamide)-imidazole (R04591, EC 6.3.2.6). Catalysed by phosphoribosylaminoimidazole-succinocarboxamide synthase: purC (PKF023_16580).
* 1-(5'-Phosphoribosyl)-5-amino-4-(N-succinocarboxamide)-imidazole <=> 1-(5'-Phosphoribosyl)-5-amino-4-imidazolecarboxamide. 1-(5'-Phosphoribosyl)-5-amino-4-(N-succinocarboxamide)-imidazole <=> Fumarate + 1-(5'-Phosphoribosyl)-5-amino-4-imidazolecarboxamide (R04559, EC 4.3.2.2). Catalysed by adenylosuccinate lyase: purB (PKF023_16410).
* 1-(5'-Phosphoribosyl)-5-amino-4-imidazolecarboxamide <=> 1-(5'-Phosphoribosyl)-5-formamido-4-imidazolecarboxamide. 10-Formyltetrahydrofolate + 1-(5'-Phosphoribosyl)-5-amino-4-imidazolecarboxamide <=> Tetrahydrofolate + 1-(5'-Phosphoribosyl)-5-formamido-4-imidazolecarboxamide (R04560, EC 2.1.2.3). Catalysed by phosphoribosylaminoimidazolecarboxamide formyltransferase / IMP cyclohydrolase: purH.
* (2S,3S)-3-Hydroxy-2-methylbutanoyl-CoA <=> 2-Methylbut-2-enoyl-CoA. (2S,3S)-3-Hydroxy-2-methylbutanoyl-CoA <=> 2-Methylbut-2-enoyl-CoA + H2O (R04204, EC 4.2.1.17). Catalysed by enoyl-CoA hydratase: PKF023_01570.
* 2-Octaprenyl-6-methoxy-1,4-benzoquinone <=> 2-Octaprenyl-3-methyl-6-methoxy-1,4-benzoquinone. 2-Octaprenyl-6-methoxy-1,4-benzoquinone + S-Adenosyl-L-methionine <=> 2-Octaprenyl-3-methyl-6-methoxy-1,4-benzoquinone + S-Adenosyl-L-homocysteine (R04990). Catalysed by demethylmenaquinone methyltransferase / 2-methoxy-6-polyprenyl-1,4-benzoquinol methylase: ubiE.
* 2-Octaprenyl-3-methyl-5-hydroxy-6-methoxy-1,4-benzoquinone <=> Ubiquinone-8. 2-Octaprenyl-3-methyl-5-hydroxy-6-methoxy-1,4-benzoquinone + S-Adenosyl-L-methionine <=> Ubiquinone-8 + S-Adenosyl-L-homocysteine (R05614, EC 2.1.1.64). Catalysed by 2-polyprenyl-6-hydroxyphenyl methylase / 3-demethylubiquinone-9 3-methyltransferase: ubiG.
* UDP-glucose <=> D-Glucose 1-phosphate. UTP + D-Glucose 1-phosphate <=> Diphosphate + UDP-glucose (R00289, EC 2.7.7.9). Catalysed by UTP--glucose-1-phosphate uridylyltransferase: galU-1 (PKF023_15670).
* Enzyme N6-(dihydrolipoyl)lysine + NAD+ <=> Enzyme N6-(lipoyl)lysine + NADH + H+ (R07618, EC 1.8.1.4). Catalysed by dihydrolipoyl dehydrogenase: lpd, odhL.

## Other genes on the map
* plsX (PKF023_04450): phosphate acyltransferase [K03621; EC 2.3.1.274]

## Modules complete in this genome
* Valine/isoleucine biosynthesis, pyruvate => valine / 2-oxobutanoate => isoleucine (M00019)
* Shikimate pathway, phosphoenolpyruvate + erythrose-4P => chorismate (M00022)
* Tryptophan biosynthesis, chorismate => tryptophan (M00023)
* Phenylalanine biosynthesis, chorismate => phenylpyruvate => phenylalanine (M00024)
* Histidine biosynthesis, PRPP => histidine (M00026)
* Glyoxylate cycle (M00012)
* Threonine biosynthesis, aspartate => homoserine => threonine (M00018)
* Leucine biosynthesis, 2-oxoisovalerate => 2-oxoisocaproate (M00432)
* dTDP-L-Rha biosynthesis, Glc-1P => dTDP-L-Rha (M00793)

## Related pathways
* Glycolysis / Gluconeogenesis; Citrate cycle (TCA cycle); Pentose phosphate pathway; Ascorbate and aldarate metabolism; Ubiquinone and other terpenoid-quinone biosynthesis; Arginine biosynthesis; Purine metabolism; Alanine, aspartate and glutamate metabolism; Glycine, serine and threonine metabolism; Monobactam biosynthesis; Cysteine and methionine metabolism; Valine, leucine and isoleucine degradation; Valine, leucine and isoleucine biosynthesis; Lysine biosynthesis; Carbapenem biosynthesis; Histidine metabolism; Tryptophan metabolism; Phenylalanine, tyrosine and tryptophan biosynthesis; Novobiocin biosynthesis; Cyanoamino acid metabolism; Starch and sucrose metabolism; Streptomycin biosynthesis; Polyketide sugar unit biosynthesis; Acarbose and validamycin biosynthesis; Glycerophospholipid metabolism; alpha-Linolenic acid metabolism; Glyoxylate and dicarboxylate metabolism; Butanoate metabolism; Riboflavin metabolism; Pantothenate and CoA biosynthesis; Porphyrin metabolism; Terpenoid backbone biosynthesis; Biosynthesis of various plant secondary metabolites
